1263763.3 (emmamglass/Bacterial_Pathogens_GENRE_Database): Thiamine metabolism
Organism: Mycoplasmoides pneumoniae M1139
3 reactions and 3 genes.
The model file names no subsystems; reactions are grouped by the subsystem or pathway that their identifiers have in BiGG, VMH, KEGG or MetaCyc, so a group may be only a fragment of its pathway.
Identifiers like mpn:MPN249 are KEGG genes, often of other species, which seem to stand in for this genome's matching genes.

- TPP + H2O <=> Phosphate + H+ + Thiamine phosphate in the cytosol. Thiamin Diphosphate Phosphohydrolase (EC 3.6.1.15), encoded by mpn:MPN249 or psuu:Psuf_007680.
- Thiamine phosphate + H2O => Thiamin + Phosphate + H+ in the cytosol. Rxnqt-4191.D (EC 3.1.3.-, 3.1.3.100, 3.1.3.2), encoded by mpn:MPN249 or psuu:Psuf_007680.
- ADP + Thiamine phosphate => ATP + Thiamin in the cytosol. ATP:thiamine phosphotransferase (EC 2.7.1.89), encoded by mict:FIU95_11690.

Genes: mpn:MPN249, psuu:Psuf_007680, mict:FIU95_11690